D-Glutamine and D-glutamate metabolism in Ligilactobacillus salivarius
Subsystem of Lactobacillus salivarius strain KLF005 (Tjmoutinho/Lactobacillus), a genome-scale metabolic model of Ligilactobacillus salivarius. It holds 3 reactions and 3 genes.
The model file names no subsystems; reactions are grouped by the subsystem or pathway that their identifiers have in BiGG, VMH, KEGG or MetaCyc, so a group may be only a fragment of its pathway.

- L-Glutamate <-> D-Glutamate in the cytosol. glutamate racemase (EC 5.1.1.3), encoded by 1624__SBML_DOTYSBML_DOT__peg_._505 or 1624__SBML_DOTYSBML_DOT__peg_._526.
- ATP + D-Glutamate + UDP-N-acetylmuramoyl-L-alanine -> ADP + Phosphate + H+ + UDP-N-acetylmuramoyl-L-alanyl-D-glutamate in the cytosol. UDP-N-acetylmuramoyl-L-alanine:D-glutamate ligase(ADP-forming) (EC 6.3.2.9), encoded by 1624__SBML_DOTYSBML_DOT__peg_._1462.
- ATP + L-Alanine + UDP-MurNAc -> ADP + Phosphate + H+ + UDP-N-acetylmuramoyl-L-alanine in the cytosol. UDP-N-acetylmuramate:L-alanine ligase (ADP-forming) (EC 6.3.2.8), no gene assigned.